Path2Models BMID000000142173: Glycerolipid metabolism
Organism: Riemerella anatipestifer RA-CH-2
1 reaction and 1 gene.
The model assigns no subsystems; reactions are grouped by the KEGG pathway of their KEGG reaction, so a group may be only a fragment of its pathway. Arrows are two-way because the pipeline did not curate directions.

1. acyl-CoA:1-acyl-sn-glycerol-3-phosphate 2-O-acyltransferase, EC 2.3.1.51
   a 1,2-diacylglycerol-3-phosphate + CoA <=> 1-acyl-sn-glycerol 3-phosphate + acyl-CoA  (intracellular)
   Genes: G148_0089
   KEGG R02241